Arthrobacter_sp__Leaf145_SEED_model (roschlec/phdproject): Butanoate metabolism
Organism: Arthrobacter sp. Leaf145
3 reactions and 7 genes.
The model file names no subsystems; reactions are grouped by the subsystem or pathway that their identifiers have in BiGG, VMH, KEGG or MetaCyc, so a group may be only a fragment of its pathway.

1. R Butane 2 3 diol NAD oxidoreductase, EC 1.1.1.4
   NAD + BDOH <-> NADH + H+ + ACTN  (cytosol_0)
   Genes: fig|1736274.4.peg.167

2. Acetoin racemase, EC 5.1.2.4
   ACTN <-> (S)-Acetoin  (cytosol_0)
   Genes: fig|1736274.4.peg.3997

3. Acetoacetate:CoA ligase (AMP-forming), EC 6.2.1.16
   ATP + CoA + Acetoacetate -> PPi + AMP + H+ + Acetoacetyl-CoA  (cytosol_0)
   Genes: fig|1736274.4.peg.306 or ((fig|1736274.4.peg.2865 or fig|1736274.4.peg.306 or fig|1736274.4.peg.2612 or fig|1736274.4.peg.2415 or fig|1736274.4.peg.4123) and unknown gene)